Pathway: Biosynthesis of secondary metabolites - Mycobacterium paraintracellulare (part 2 of 3)
KEGG pathway mir01110
Organism: Mycobacterium paraintracellulare (Prokaryotes > Bacteria > Actinomycetota > Mycobacterium)
The steps and any description are KEGG's general ones. This genome's genes are matched to them by orthology.

## Ornithine-ammonia cycle (module M00978, partly present)
(1) Ammonia <=> L-Glutamine. ATP + L-Glutamate + Ammonia <=> ADP + Orthophosphate + L-Glutamine (R00253, EC 6.3.1.2). Catalysed by glutamine synthetase: OCQ_21220, OCQ_21280, OCQ_25150, OCQ_36680.
(2) L-Glutamine <=> Carbamoyl phosphate. 2 ATP + L-Glutamine + HCO3- + H2O <=> 2 ADP + Orthophosphate + L-Glutamate + Carbamoyl phosphate (R00575, EC 6.3.5.5). Catalysed by carbamoyl-phosphate synthase large subunit: OCQ_33480; carbamoyl-phosphate synthase small subunit: OCQ_33490.
(3) Carbamoyl phosphate <=> L-Citrulline. Carbamoyl phosphate + L-Ornithine <=> Orthophosphate + L-Citrulline (R01398, EC 2.1.3.3). Catalysed by ornithine carbamoyltransferase: OCQ_30170.
(4) L-Citrulline <=> N-(L-Arginino)succinate. ATP + L-Citrulline + L-Aspartate <=> AMP + Diphosphate + N-(L-Arginino)succinate (R01954, EC 6.3.4.5). Catalysed by argininosuccinate synthase: OCQ_30150.
(5) N-(L-Arginino)succinate <=> L-Arginine. N-(L-Arginino)succinate <=> Fumarate + L-Arginine (R01086, EC 4.3.2.1). Catalysed by argininosuccinate lyase: OCQ_30140.
(6) L-Arginine <=> CO2 + Ammonia. Reaction R13308. No gene is listed for this step.

## Phenylalanine biosynthesis, chorismate => phenylpyruvate => phenylalanine (module M00024, partly present)
(1) Chorismate <=> Prephenate (R01715, EC 5.4.99.5). Catalysed by chorismate mutase: OCQ_09500, OCQ_25070.
(2) Prephenate <=> Phenylpyruvate. Prephenate <=> Phenylpyruvate + H2O + CO2 (R01373, EC 4.2.1.51). Catalysed by prephenate dehydratase: OCQ_01930.
(3) Phenylpyruvate <=> L-Phenylalanine. L-Phenylalanine + 2-Oxoglutarate <=> Phenylpyruvate + L-Glutamate (R00694, EC 2.6.1.9). Catalysed by histidinol-phosphate aminotransferase: OCQ_02550, OCQ_21050, OCQ_30950, OCQ_44230.

## Further reactions
* Obtusifoliol <=> 4alpha-Methyl-5alpha-ergosta-8,14,24(28)-trien-3beta-ol. Obtusifoliol + 3 [Reduced NADPH---hemoprotein reductase] + 3 Oxygen <=> 4alpha-Methyl-5alpha-ergosta-8,14,24(28)-trien-3beta-ol + Formate + 3 [Oxidized NADPH---hemoprotein reductase] + 4 H2O (R05731, EC 1.14.14.154). Catalysed by sterol 14alpha-demethylase: OCQ_06160.
* Lanosterol <=> 4,4-Dimethyl-5alpha-cholesta-8,14,24-trien-3beta-ol. Lanosterol + 3 [Reduced NADPH---hemoprotein reductase] + 3 Oxygen <=> 4,4-Dimethyl-5alpha-cholesta-8,14,24-trien-3beta-ol + Formate + 3 [Oxidized NADPH---hemoprotein reductase] + 4 H2O (R05640, EC 1.14.14.154). Catalysed by sterol 14alpha-demethylase: OCQ_06160.
* OPC8-CoA <=> trans-2-Enoyl-OPC8-CoA. OPC8-CoA + FAD <=> trans-2-Enoyl-OPC8-CoA + FADH2 (R07888, EC 1.3.3.6). Catalysed by acyl-CoA oxidase: OCQ_19190.
* 3-Oxo-OPC8-CoA <=> OPC6-CoA. OPC6-CoA + Acetyl-CoA <=> CoA + 3-Oxo-OPC8-CoA (R07891, EC 2.3.1.16). Catalysed by acetyl-CoA acyltransferase: OCQ_05280, OCQ_05400, OCQ_16670, OCQ_07890, OCQ_11870, OCQ_36300, OCQ_41580.
* OPC6-CoA <=> trans-2-Enoyl-OPC6-CoA. OPC6-CoA + FAD <=> trans-2-Enoyl-OPC6-CoA + FADH2 (R07892, EC 1.3.3.6). Catalysed by acyl-CoA oxidase: OCQ_19190.
* 3-Oxo-OPC6-CoA <=> OPC4-CoA. OPC4-CoA + Acetyl-CoA <=> CoA + 3-Oxo-OPC6-CoA (R07895, EC 2.3.1.16). Catalysed by acetyl-CoA acyltransferase: OCQ_05280, OCQ_05400, OCQ_16670, OCQ_07890, OCQ_11870, OCQ_36300, OCQ_41580.
* OPC4-CoA <=> trans-2-Enoyl-OPC4-CoA. OPC4-CoA + FAD <=> trans-2-Enoyl-OPC4-CoA + FADH2 (R07896, EC 1.3.3.6). Catalysed by acyl-CoA oxidase: OCQ_19190.
* 3-Oxo-OPC4-CoA <=> (+)-7-Isojasmonic acid CoA. (+)-7-Isojasmonic acid CoA + Acetyl-CoA <=> CoA + 3-Oxo-OPC4-CoA (R07899, EC 2.3.1.16). Catalysed by acetyl-CoA acyltransferase: OCQ_05280, OCQ_05400, OCQ_16670, OCQ_07890, OCQ_11870, OCQ_36300, OCQ_41580.
* Acetyl-CoA <=> Acetoacetyl-CoA. 2 Acetyl-CoA <=> CoA + Acetoacetyl-CoA (R00238, EC 2.3.1.16, 2.3.1.9). Catalysed by acetyl-CoA C-acetyltransferase: OCQ_05280, OCQ_05400, OCQ_05610, OCQ_07390, OCQ_08610, OCQ_09200, OCQ_09570, OCQ_11060, OCQ_13750, OCQ_14030, OCQ_14300, OCQ_16500, OCQ_16520, OCQ_16670, OCQ_19740, OCQ_25370, OCQ_26940, OCQ_28900, OCQ_29260, OCQ_38900, OCQ_49270; acetyl-CoA acyltransferase: OCQ_05280, OCQ_05400, OCQ_16670, OCQ_07890, OCQ_11870, OCQ_36300, OCQ_41580.
* Acetoacetyl-CoA + Acetyl-CoA <=> (S)-3-Hydroxy-3-methylglutaryl-CoA. (S)-3-Hydroxy-3-methylglutaryl-CoA + CoA <=> Acetyl-CoA + H2O + Acetoacetyl-CoA (R01978, EC 2.3.3.10). Catalysed by hydroxymethylglutaryl-CoA synthase: OCQ_16510.
* trans-Anhydromevalonate 5-phosphate <=> Isopentenyl phosphate. trans-Anhydromevalonate 5-phosphate <=> Isopentenyl phosphate + CO2 (R12895, EC 4.1.1.126). Catalysed by flavin prenyltransferase: OCQ_40920.
* 2-Phosphoglycolate <=> Glycolate. 2-Phosphoglycolate + H2O <=> Glycolate + Orthophosphate (R01334, EC 3.1.3.18). Catalysed by phosphoglycolate phosphatase: OCQ_21040.
* Glycolate + Oxygen <=> Glyoxylate + Hydrogen peroxide (R00475, EC 1.1.3.15). Catalysed by glycolate dehydrogenase FAD-linked subunit: OCQ_13010, OCQ_20230.
* Hydrogen peroxide <=> Oxygen. 2 Hydrogen peroxide <=> Oxygen + 2 H2O (R00009, EC 1.11.1.6). Catalysed by catalase: OCQ_34730, OCQ_40330.
* Glycine <=> L-Serine. 5,10-Methylenetetrahydrofolate + Glycine + H2O <=> Tetrahydrofolate + L-Serine (R00945, EC 2.1.2.1). Catalysed by glycine hydroxymethyltransferase: OCQ_11220.
* Glycine <=> Ammonia. Glycine + Tetrahydrofolate + NAD+ <=> 5,10-Methylenetetrahydrofolate + Ammonia + CO2 + NADH + H+ (R01221, EC 1.4.1.27). Catalysed by glycine cleavage system P protein (glycine dehydrogenase): OCQ_25720; dihydrolipoyl dehydrogenase: OCQ_46880; glycine cleavage system T protein (aminomethyltransferase): OCQ_21400; glycine cleavage system H protein: OCQ_25770.
* 4-Hydroxy-3-polyprenylbenzoate <=> 2-Polyprenylphenol. 2-Polyprenylphenol + CO2 <=> 4-Hydroxy-3-polyprenylbenzoate (R04985, EC 4.1.1.98). Catalysed by flavin prenyltransferase: OCQ_40920.
* 2-Methoxy-6-all-trans-polyprenyl-1,4-benzoquinol <=> 5-Methoxy-2-methyl-3-(all-trans-polyprenyl)benzene-1,4-diol. S-Adenosyl-L-methionine + 2-Methoxy-6-all-trans-polyprenyl-1,4-benzoquinol <=> S-Adenosyl-L-homocysteine + 5-Methoxy-2-methyl-3-(all-trans-polyprenyl)benzene-1,4-diol (R09737, EC 2.1.1.201). Catalysed by demethylmenaquinone methyltransferase / 2-methoxy-6-polyprenyl-1,4-benzoquinol methylase: OCQ_45820.
* D-Fructose 6-phosphate <=> D-Mannose 6-phosphate. D-Mannose 6-phosphate <=> D-Fructose 6-phosphate (R00772, EC 5.3.1.8). Catalysed by mannose-6-phosphate isomerase: OCQ_42040.
* D-Mannose 6-phosphate <=> D-Mannose 1-phosphate (R01818, EC 5.4.2.8). Catalysed by phosphomannomutase: OCQ_42060, OCQ_42790.
* D-Mannose 1-phosphate <=> GDP-mannose. GTP + D-Mannose 1-phosphate <=> Diphosphate + GDP-mannose (R00885, EC 2.7.7.13). Catalysed by mannose-1-phosphate guanylyltransferase: OCQ_42140.
* L-Galactose <=> L-Galactono-1,4-lactone. L-Galactose + NAD+ <=> L-Galactono-1,4-lactone + NADH + H+ (R07675, EC 1.1.1.122). Catalysed by D-threo-aldose 1-dehydrogenase: OCQ_10200.
* Anthraniloyl-CoA <=> 2-Methylquinolin-4-ol. Anthraniloyl-CoA + 2 Malonyl-CoA <=> 2-Methylquinolin-4-ol + 3 CO2 + 3 CoA (R12049, EC 2.3.1.-). Catalysed by acyl carrier protein: OCQ_00260, OCQ_20910, OCQ_25600.
* Indoleglycerol phosphate <=> Indole. Indoleglycerol phosphate <=> Indole + D-Glyceraldehyde 3-phosphate (R02340, EC 4.2.1.20). Catalysed by tryptophan synthase alpha chain: OCQ_30820; tryptophan synthase beta chain: OCQ_30830.
* L-Methionine <=> S-Adenosyl-L-methionine. Orthophosphate + Diphosphate + S-Adenosyl-L-methionine <=> ATP + L-Methionine + H2O (R00177, EC 2.5.1.6). Catalysed by S-adenosylmethionine synthetase: OCQ_33410.
* L-4-Hydroxyphenylglycine + L-Arginine + L-Serine <=> Nocardicin G. 5 ATP + 3 L-4-Hydroxyphenylglycine + L-Arginine + L-Serine + H2O <=> 5 AMP + 5 Diphosphate + Nocardicin G + L-4-Hydroxyphenylglycyl-L-arginine (R10880). Catalysed by MbtH protein: OCQ_18680, OCQ_27520.
* L-Serine <=> O-Acetyl-L-serine. L-Serine + Acetyl-CoA <=> O-Acetyl-L-serine + CoA (R00586, EC 2.3.1.30). Catalysed by serine O-acetyltransferase: OCQ_19000.
* Fe-coproporphyrin III <=> Heme. Fe-coproporphyrin III + 2 Hydrogen peroxide <=> Heme + 2 CO2 + 4 H2O (R11522, EC 1.3.98.5). Catalysed by hydrogen peroxide-dependent heme synthase: OCQ_35240.
* L-Arogenate <=> L-Phenylalanine. L-Arogenate <=> L-Phenylalanine + H2O + CO2 (R00691, EC 4.2.1.51). Catalysed by prephenate dehydratase: OCQ_01930.
* Lanosterol <=> 4,4-Dimethyl-5alpha-cholesta-8,14,24-trien-3beta-ol. Lanosterol + 6 Reduced ferredoxin + 6 H+ + 3 Oxygen <=> 4,4-Dimethyl-5alpha-cholesta-8,14,24-trien-3beta-ol + Formate + 6 Oxidized ferredoxin + 4 H2O (R12323, EC 1.14.15.36). Catalysed by sterol 14alpha-demethylase: OCQ_06160.
* Acyl-carrier protein + Malonyl-CoA <=> Malonyl-[acyl-carrier protein]. Malonyl-CoA + Acyl-carrier protein <=> CoA + Malonyl-[acyl-carrier protein] (R01626, EC 2.3.1.39). Catalysed by [acyl-carrier-protein] S-malonyltransferase: OCQ_20920, OCQ_45200.
* Links Long-chain acyl-[acyl-carrier protein] + Malonyl-[acyl-carrier protein] and Acyl-carrier protein + Long-chain 3-oxoacyl-[acyl-carrier protein]. Long-chain acyl-[acyl-carrier protein] + Malonyl-[acyl-carrier protein] <=> Long-chain 3-oxoacyl-[acyl-carrier protein] + CO2 + Acyl-carrier protein (R13258, EC 2.3.1.293). Catalysed by meromycolic acid 3-oxoacyl-[acyl-carrier protein] synthase I: OCQ_20900.
* Links Very-long-chain acyl-[acyl-carrier protein] + Malonyl-[acyl-carrier protein] and Acyl-carrier protein + Very-long-chain 3-oxoacyl-[acyl-carrier protein]. Very-long-chain acyl-[acyl-carrier protein] + Malonyl-[acyl-carrier protein] <=> Very-long-chain 3-oxoacyl-[acyl-carrier protein] + CO2 + Acyl-carrier protein (R13262, EC 2.3.1.293). Catalysed by meromycolic acid 3-oxoacyl-[acyl-carrier protein] synthase I: OCQ_20900.
* Ultra-long-chain mono-unsaturated acyl-[acyl-carrier protein] + Malonyl-[acyl-carrier protein] <=> Ultra-long-chain mono-unsaturated 3-oxo-fatty acyl-[acyl-carrier protein]. Ultra-long-chain mono-unsaturated acyl-[acyl-carrier protein] + Malonyl-[acyl-carrier protein] <=> Ultra-long-chain mono-unsaturated 3-oxo-fatty acyl-[acyl-carrier protein] + CO2 + Acyl-carrier protein (R13266, EC 2.3.1.293). Catalysed by meromycolic acid 3-oxoacyl-[acyl-carrier protein] synthase I: OCQ_20900.
* Ultra-long-chain mono-unsaturated 3-oxo-fatty acyl-[acyl-carrier protein] <=> Ultra-long-chain mono-unsaturated (3R)-3-hydroxyacyl-[acyl-carrier protein]. Ultra-long-chain mono-unsaturated (3R)-3-hydroxyacyl-[acyl-carrier protein] + NADP+ <=> Ultra-long-chain mono-unsaturated 3-oxo-fatty acyl-[acyl-carrier protein] + NADPH + H+ (R13267, EC 1.1.1.-). Catalysed by meromycolic acid 3-oxoacyl-[acyl-carrier protein] reductase: OCQ_32090.
* Ultra-long-chain mono-unsaturated (3R)-3-hydroxyacyl-[acyl-carrier protein] <=> Ultra-long-chain mono-unsaturated trans-2-enoyl-[acyl-carrier protein]. Ultra-long-chain mono-unsaturated (3R)-3-hydroxyacyl-[acyl-carrier protein] <=> Ultra-long-chain mono-unsaturated trans-2-enoyl-[acyl-carrier protein] + H2O (R13268, EC 4.2.1.-). Catalysed by meromycolic acid (3R)-3-hydroxyacyl-[acyl-carrier protein] dehydratase HadA: OCQ_45360; meromycolic acid (3R)-3-hydroxyacyl-[acyl-carrier protein] dehydratase HadB: OCQ_45350.
* Ultra-long-chain mono-unsaturated trans-2-enoyl-[acyl-carrier protein] <=> Ultra-long-chain mono-unsaturated acyl-[acyl-carrier protein]. Ultra-long-chain mono-unsaturated acyl-[acyl-carrier protein] + NAD+ <=> Ultra-long-chain mono-unsaturated trans-2-enoyl-[acyl-carrier protein] + NADH + H+ (R13269, EC 1.3.1.118). Catalysed by meromycolic acid enoyl-[acyl-carrier protein] reductase: OCQ_32080.
* Ultra-long-chain di-unsaturated acyl-[acyl-carrier protein] + Malonyl-[acyl-carrier protein] <=> Ultra-long-chain di-unsaturated 3-oxo-fatty acyl-[acyl-carrier protein]. Ultra-long-chain di-unsaturated acyl-[acyl-carrier protein] + Malonyl-[acyl-carrier protein] <=> Ultra-long-chain di-unsaturated 3-oxo-fatty acyl-[acyl-carrier protein] + CO2 + Acyl-carrier protein (R13270, EC 2.3.1.294). Catalysed by meromycolic acid 3-oxoacyl-[acyl-carrier protein] synthase II: OCQ_20880, OCQ_43360.
* Ultra-long-chain di-unsaturated 3-oxo-fatty acyl-[acyl-carrier protein] <=> Ultra-long-chain di-unsaturated (3R)-3-hydroxyacyl-[acyl-carrier protein]. Ultra-long-chain di-unsaturated (3R)-3-hydroxyacyl-[acyl-carrier protein] + NADP+ <=> Ultra-long-chain di-unsaturated 3-oxo-fatty acyl-[acyl-carrier protein] + NADPH + H+ (R13271, EC 1.1.1.-). Catalysed by meromycolic acid 3-oxoacyl-[acyl-carrier protein] reductase: OCQ_32090.
* Ultra-long-chain di-unsaturated (3R)-3-hydroxyacyl-[acyl-carrier protein] <=> Ultra-long-chain di-unsaturated trans-2-enoyl-[acyl-carrier protein]. Ultra-long-chain di-unsaturated (3R)-3-hydroxyacyl-[acyl-carrier protein] <=> Ultra-long-chain di-unsaturated trans-2-enoyl-[acyl-carrier protein] + H2O (R13272, EC 4.2.1.-). Catalysed by meromycolic acid (3R)-3-hydroxyacyl-[acyl-carrier protein] dehydratase HadB: OCQ_45350; meromycolic acid (3R)-3-hydroxyacyl-[acyl-carrier protein] dehydratase HadC: OCQ_45340; meromycolic acid (3R)-3-hydroxyacyl-[acyl-carrier protein] dehydratase HadD: OCQ_46460.
* Ultra-long-chain di-unsaturated trans-2-enoyl-[acyl-carrier protein] <=> Ultra-long-chain di-unsaturated acyl-[acyl-carrier protein]. Ultra-long-chain di-unsaturated acyl-[acyl-carrier protein] + NAD+ <=> Ultra-long-chain di-unsaturated trans-2-enoyl-[acyl-carrier protein] + NADH + H+ (R13273, EC 1.3.1.118). Catalysed by meromycolic acid enoyl-[acyl-carrier protein] reductase: OCQ_32080.
* Acetyl-CoA <=> Malonyl-CoA. ATP + Acetyl-CoA + HCO3- <=> ADP + Orthophosphate + Malonyl-CoA (R00742, EC 6.4.1.2). Catalysed by acetyl-CoA carboxylase biotin carboxyl carrier protein: OCQ_41390; acetyl-CoA/propionyl-CoA/long-chain acyl-CoA carboxylase, biotin carboxylase, biotin carboxyl carrier protein: OCQ_42490; acetyl-CoA/propionyl-CoA carboxylase carboxyl transferase subunit: OCQ_20870.
* Acetaldehyde <=> Acetate. Acetaldehyde + NAD+ + H2O <=> Acetate + NADH + H+ (R00710, EC 1.2.1.3). Catalysed by aldehyde dehydrogenase (NAD+): OCQ_06200, OCQ_08280, OCQ_11820, OCQ_12480, OCQ_14770, OCQ_16620, OCQ_17710, OCQ_20420, OCQ_28090, OCQ_28270, OCQ_29170, OCQ_35100, OCQ_49670, OCQ_50730, OCQ_51300.
* Acetate <=> Acetyl-CoA. ATP + Acetate + CoA <=> AMP + Diphosphate + Acetyl-CoA (R00235, EC 6.2.1.1). Catalysed by acetyl-CoA synthetase: OCQ_04080.
* Propanoyl-CoA + Acetyl-CoA <=> 2-Methylacetoacetyl-CoA. Propanoyl-CoA + Acetyl-CoA <=> CoA + 2-Methylacetoacetyl-CoA (R00927, EC 2.3.1.16). Catalysed by acetyl-CoA acyltransferase: OCQ_05280, OCQ_05400, OCQ_16670, OCQ_07890, OCQ_11870, OCQ_36300, OCQ_41580.
* cis-beta-D-Glucosyl-2-hydroxycinnamate <=> cis-2-Hydroxycinnamate. cis-beta-D-Glucosyl-2-hydroxycinnamate + H2O <=> cis-2-Hydroxycinnamate + D-Glucose (R04998, EC 3.2.1.21). Catalysed by beta-glucosidase: OCQ_50120.
* Acetaldehyde <=> Acetate. Acetaldehyde + NADP+ + H2O <=> Acetate + NADPH + H+ (R00711, EC 1.2.1.-). Catalysed by aldehyde dehydrogenase: OCQ_46920.
* Malonyl-CoA <=> Dodecanoyl-[acyl-carrier protein]. Malonyl-CoA + Acetyl-CoA <=> Dodecanoyl-[acyl-carrier protein] (R11671). Catalysed by 3-oxoacyl-[acyl-carrier protein] reductase: OCQ_07730, OCQ_14020, OCQ_14200, OCQ_16430, OCQ_17410, OCQ_17580, OCQ_17600, OCQ_17850, OCQ_17860, OCQ_27220, OCQ_29340, OCQ_41480, OCQ_41800, OCQ_49280, OCQ_51800, OCQ_51930; [acyl-carrier-protein] S-malonyltransferase: OCQ_20920, OCQ_45200.
* Pyruvate <=> Phosphoenolpyruvate. ATP + Pyruvate + H2O <=> AMP + Phosphoenolpyruvate + Orthophosphate (R00199, EC 2.7.9.2). Catalysed by pyruvate, water dikinase: OCQ_16790, OCQ_16850, OCQ_27810, OCQ_27880.
* Pyruvate <=> Phosphoenolpyruvate. ATP + Pyruvate <=> ADP + Phosphoenolpyruvate (R00200, EC 2.7.1.40). Catalysed by pyruvate kinase: OCQ_30790.
* Pyruvate <=> Acetyl-CoA. Pyruvate + CoA + NAD+ <=> Acetyl-CoA + CO2 + NADH + H+ (R00209, EC 1.2.1.104). Catalysed by pyruvate dehydrogenase E1 component: OCQ_20940; dihydrolipoyl dehydrogenase: OCQ_46880; pyruvate dehydrogenase E2 component (dihydrolipoyllysine-residue acetyltransferase): OCQ_21340.
* Pyruvate <=> Acetyl-CoA. 2 Reduced ferredoxin + Acetyl-CoA + CO2 + 2 H+ <=> 2 Oxidized ferredoxin + Pyruvate + CoA (R01196, EC 1.2.7.11). Catalysed by 2-oxoglutarate/2-oxoacid ferredoxin oxidoreductase subunit alpha: OCQ_15420; 2-oxoglutarate/2-oxoacid ferredoxin oxidoreductase subunit beta: OCQ_15430.
* Oxaloacetate <=> Phosphoenolpyruvate. GTP + Oxaloacetate <=> GDP + Phosphoenolpyruvate + CO2 (R00431, EC 4.1.1.32). Catalysed by phosphoenolpyruvate carboxykinase (GTP): OCQ_49890.
* Oxaloacetate <=> Phosphoenolpyruvate. ITP + Oxaloacetate <=> IDP + Phosphoenolpyruvate + CO2 (R00726, EC 4.1.1.32). Catalysed by phosphoenolpyruvate carboxykinase (GTP): OCQ_49890.
* 4-Coumarate <=> 4-Hydroxystyrene. 4-Coumarate <=> 4-Hydroxystyrene + CO2 (R02952, EC 4.1.1.102). Catalysed by flavin prenyltransferase: OCQ_40920.
* Sinapyl alcohol <=> Syringyl lignin (R03919, EC 1.11.1.21). Catalysed by catalase-peroxidase: OCQ_24360.
* Dopamine <=> 3,4-Dihydroxyphenylacetaldehyde. Dopamine + H2O + Oxygen <=> 3,4-Dihydroxyphenylacetaldehyde + Ammonia + Hydrogen peroxide (R04300, EC 1.4.3.4). Catalysed by monoamine oxidase: OCQ_11620, OCQ_40230.
* L-Tyrosine <=> 3-(4-Hydroxyphenyl)pyruvate. L-Tyrosine + 2-Oxoglutarate <=> 3-(4-Hydroxyphenyl)pyruvate + L-Glutamate (R00734, EC 2.6.1.9). Catalysed by histidinol-phosphate aminotransferase: OCQ_02550, OCQ_21050, OCQ_30950, OCQ_44230.
* Coniferyl alcohol <=> Guaiacyl lignin (R02596, EC 1.11.1.21). Catalysed by catalase-peroxidase: OCQ_24360.
* 4-Coumaryl alcohol <=> p-Hydroxyphenyl lignin (R04007, EC 1.11.1.21). Catalysed by catalase-peroxidase: OCQ_24360.
* Isopentenyl diphosphate + Geranyl diphosphate <=> 2-cis,6-trans-Farnesyl diphosphate. Geranyl diphosphate + Isopentenyl diphosphate <=> 2-cis,6-trans-Farnesyl diphosphate + Diphosphate (R08528, EC 2.5.1.68). Catalysed by short-chain Z-isoprenyl diphosphate synthase: OCQ_11190.
* 2-cis,6-trans-Farnesyl diphosphate <=> trans,octacis-Decaprenyl diphosphate. 2-cis,6-trans-Farnesyl diphosphate + 7 Isopentenyl diphosphate <=> trans,octacis-Decaprenyl diphosphate + 7 Diphosphate (R09244, EC 2.5.1.86). Catalysed by trans,polycis-decaprenyl diphosphate synthase: OCQ_18850.
* Dimethylallyl diphosphate <=> tRNA containing 6-isopentenyladenosine. Dimethylallyl diphosphate + tRNA adenine <=> Diphosphate + tRNA containing 6-isopentenyladenosine (R01122, EC 2.5.1.75). Catalysed by tRNA dimethylallyltransferase: OCQ_35690.
* Dimethylallyl diphosphate <=> 1-Hydroxy-2-methyl-2-butenyl 4-diphosphate. Dimethylallyl diphosphate + 2 Oxidized ferredoxin + H2O <=> 1-Hydroxy-2-methyl-2-butenyl 4-diphosphate + 2 Reduced ferredoxin + 2 H+ (R08210, EC 1.17.7.4). Catalysed by 4-hydroxy-3-methylbut-2-en-1-yl diphosphate reductase: OCQ_11390.
* Menaquinone <=> Menaquinol. Menaquinone + H+ + NADH <=> Menaquinol + NAD+ (R02964, EC 1.6.5.2). Catalysed by NAD(P)H dehydrogenase (quinone): OCQ_37880.
* 2,3-Dihydroxybenzoate <=> Enterochelin. 6 ATP + 3 2,3-Dihydroxybenzoate + 3 L-Serine <=> Enterochelin + 6 AMP + 6 Diphosphate (R07644, EC 6.3.2.14). Catalysed by enterobactin synthetase component D / holo-[acyl-carrier protein] synthase: OCQ_36320.
* Isochorismate <=> Salicylate. Isochorismate <=> Salicylate + Pyruvate (R06602, EC 4.2.99.21). Catalysed by salicylate synthetase: OCQ_16150.
* Phylloquinol <=> Phylloquinone. Phylloquinone + NADH + H+ <=> Phylloquinol + NAD+ (R03816, EC 1.6.5.2). Catalysed by NAD(P)H dehydrogenase (quinone): OCQ_37880.
* Diacetyl <=> (S)-Acetoin. Diacetyl + NADH + H+ <=> (S)-Acetoin + NAD+ (R09078, EC 1.1.1.304). Catalysed by meso-butanediol dehydrogenase / (S,S)-butanediol dehydrogenase / diacetyl reductase: OCQ_00910.
* L-Valine <=> 3-Methyl-2-oxobutanoic acid. L-Valine + Pyruvate <=> 3-Methyl-2-oxobutanoic acid + L-Alanine (R01215, EC 2.6.1.66). Catalysed by alanine-synthesizing transaminase: OCQ_48250.
* 2-Oxoglutarate <=> Succinyl-CoA. 2 Reduced ferredoxin + Succinyl-CoA + CO2 + 2 H+ <=> 2 Oxidized ferredoxin + 2-Oxoglutarate + CoA (R01197, EC 1.2.7.11, 1.2.7.3). Catalysed by 2-oxoglutarate/2-oxoacid ferredoxin oxidoreductase subunit alpha: OCQ_15420; 2-oxoglutarate/2-oxoacid ferredoxin oxidoreductase subunit beta: OCQ_15430.
* 2-Oxoglutarate <=> Succinyl-CoA. 2-Oxoglutarate + CoA + NAD+ <=> Succinyl-CoA + CO2 + NADH + H+ (R08549, EC 1.2.1.105). Catalysed by dihydrolipoyl dehydrogenase: OCQ_46880; multifunctional 2-oxoglutarate metabolism enzyme: OCQ_12920.
* L-Glutamate <=> 2-Oxoglutarate. 2 L-Glutamate + NADP+ <=> L-Glutamine + 2-Oxoglutarate + NADPH + H+ (R00114, EC 1.4.1.13). Catalysed by glutamate synthase (NADPH) large chain: OCQ_01700; glutamate synthase (NADPH) small chain: OCQ_01710.
* L-Glutamate <=> L-Glutamyl 5-phosphate. ATP + L-Glutamate <=> ADP + L-Glutamyl 5-phosphate (R00239, EC 2.7.2.11). Catalysed by glutamate 5-kinase: OCQ_15550.
* L-Glutamate <=> N-Acetyl-L-glutamate. Acetyl-CoA + L-Glutamate <=> CoA + N-Acetyl-L-glutamate (R00259, EC 2.3.1.1). Catalysed by amino-acid N-acetyltransferase: OCQ_35880; glutamate N-acetyltransferase / amino-acid N-acetyltransferase: OCQ_30200; N-acetylglutamate synthase: OCQ_47340.
* N-Acetyl-L-glutamate <=> N-Acetyl-L-glutamate 5-phosphate. ATP + N-Acetyl-L-glutamate <=> ADP + N-Acetyl-L-glutamate 5-phosphate (R02649, EC 2.7.2.8). Catalysed by acetylglutamate kinase: OCQ_30190.
* Uroporphyrinogen I <=> Coproporphyrinogen I. Uroporphyrinogen I <=> Coproporphyrinogen I + 4 CO2 (R04972, EC 4.1.1.37). Catalysed by uroporphyrinogen decarboxylase: OCQ_35260.
* Coproporphyrinogen III <=> Coproporphyrin III. Coproporphyrinogen III + 3 Oxygen <=> Coproporphyrin III + 3 Hydrogen peroxide (R04178, EC 1.3.3.15). Catalysed by protoporphyrinogen/coproporphyrinogen III oxidase: OCQ_35250.
* Protoporphyrin <=> Magnesium protoporphyrin. ATP + Protoporphyrin + Magnesium cation + H2O <=> ADP + Orthophosphate + Magnesium protoporphyrin + 2 H+ (R03877, EC 6.6.1.1). Catalysed by magnesium chelatase subunit D: OCQ_36540; magnesium chelatase subunit I: OCQ_09640.
* Heme <=> Heme O. Heme + H2O + trans,trans-Farnesyl diphosphate <=> Heme O + Diphosphate (R07411, EC 2.5.1.141). Catalysed by heme o synthase: OCQ_32880.
* Heme O <=> Heme A. Heme O + H2O + 2 Acceptor <=> Heme A + 2 Reduced acceptor (R07412, EC 1.17.99.9). Catalysed by heme a synthase: OCQ_32850.
* 3-Phospho-D-glycerate <=> 3-Phospho-D-glyceroyl phosphate. ATP + 3-Phospho-D-glycerate <=> ADP + 3-Phospho-D-glyceroyl phosphate (R01512, EC 2.7.2.3). Catalysed by phosphoglycerate kinase: OCQ_33010.
* 3-Phospho-D-glycerate <=> 3-Phosphonooxypyruvate. 3-Phospho-D-glycerate + NAD+ <=> 3-Phosphonooxypyruvate + NADH + H+ (R01513, EC 1.1.1.95). Catalysed by D-3-phosphoglycerate dehydrogenase / 2-oxoglutarate reductase: OCQ_18030, OCQ_37860, OCQ_44400.
* L-Serine <=> Pyruvate. L-Serine <=> Pyruvate + Ammonia (R00220, EC 4.3.1.19). Catalysed by threonine dehydratase: OCQ_31270.
* L-Serine <=> O-Phospho-L-serine. O-Phospho-L-serine + H2O <=> L-Serine + Orthophosphate (R00582, EC 3.1.3.3). Catalysed by phosphoserine phosphatase: OCQ_38550.
* O-Phospho-L-serine <=> 3-Phosphonooxypyruvate. O-Phospho-L-serine + 2-Oxoglutarate <=> 3-Phosphonooxypyruvate + L-Glutamate (R04173, EC 2.6.1.52). Catalysed by phosphoserine aminotransferase: OCQ_08960.
* L-Serine <=> L-Cysteine. L-Serine + Hydrogen sulfide <=> L-Cysteine + H2O (R00891, EC 4.2.1.22). Catalysed by cystathionine beta-synthase: OCQ_11090.
* L-Serine <=> L-Cystathionine. L-Serine + L-Homocysteine <=> L-Cystathionine + H2O (R01290, EC 4.2.1.22). Catalysed by cystathionine beta-synthase: OCQ_11090.
* L-Cystathionine <=> L-Cysteine. L-Cystathionine + H2O <=> L-Cysteine + Ammonia + 2-Oxobutanoate (R01001, EC 4.4.1.1). Catalysed by cystathionine gamma-lyase: OCQ_38070.
* L-Cystathionine <=> L-Homocysteine. L-Cystathionine + H2O <=> L-Homocysteine + Ammonia + Pyruvate (R01286, EC 4.4.1.13). Catalysed by cysteine-S-conjugate beta-lyase: OCQ_19840.
* L-Homocysteine <=> L-Methionine. 5-Methyltetrahydrofolate + L-Homocysteine <=> Tetrahydrofolate + L-Methionine (R00946, EC 2.1.1.13). Catalysed by 5-methyltetrahydrofolate--homocysteine methyltransferase: OCQ_22340.
* 2-(2'-Methylthio)ethylmalic acid <=> 3-(2'-Methylthio)ethylmalic acid (R08620, EC 4.2.1.170). Catalysed by 3-isopropylmalate/(R)-2-methylmalate dehydratase large subunit: OCQ_37780.
* 2-Oxo-5-methylthiopentanoic acid <=> Homomethionine. 2-Oxo-5-methylthiopentanoic acid + L-Amino acid <=> Homomethionine + 2-Oxo acid (R08622, EC 2.6.1.-). Catalysed by branched-chain amino acid aminotransferase: OCQ_21410.
* L-Homocysteine <=> L-Methionine. 5-Methyltetrahydropteroyltri-L-glutamate + L-Homocysteine <=> Tetrahydropteroyltri-L-glutamate + L-Methionine (R04405, EC 2.1.1.14). Catalysed by 5-methyltetrahydropteroyltriglutamate--homocysteine methyltransferase: OCQ_11670.
* L-Homocysteine <=> L-Methionine. S-Methyl-L-methionine + L-Homocysteine <=> 2 L-Methionine (R11063, EC 2.1.1.10). Catalysed by homocysteine S-methyltransferase: OCQ_15390.
* D-Glycerate <=> 2-Phospho-D-glycerate. D-Glycerate + ATP <=> 2-Phospho-D-glycerate + ADP (R08572, EC 2.7.1.165). Catalysed by glycerate 2-kinase: OCQ_21460.
* 2-Phospho-D-glycerate <=> Phosphoenolpyruvate. 2-Phospho-D-glycerate <=> Phosphoenolpyruvate + H2O (R00658, EC 4.2.1.11). Catalysed by enolase 1/2/3: OCQ_10620.
* 2-Phospho-D-glycerate <=> 3-Phospho-D-glycerate (R01518, EC 5.4.2.11). Catalysed by 2,3-bisphosphoglycerate-dependent phosphoglycerate mutase: OCQ_46590.
* Ammonia <=> L-Glutamine. L-Glutamine + H2O <=> L-Glutamate + Ammonia (R00256, EC 3.5.1.2, 6.3.5.5). Catalysed by carbamoyl-phosphate synthase large subunit: OCQ_33480; carbamoyl-phosphate synthase small subunit: OCQ_33490; phosphoribosylformylglycinamidine synthase subunit PurQ / glutaminase: OCQ_06440.
* L-Proline <=> (S)-1-Pyrroline-5-carboxylate. L-Proline + NAD+ <=> (S)-1-Pyrroline-5-carboxylate + NADH + H+ (R01248, EC 1.5.1.2). Catalysed by pyrroline-5-carboxylate reductase: OCQ_46510.
* L-Proline <=> (S)-1-Pyrroline-5-carboxylate. L-Proline + NADP+ <=> (S)-1-Pyrroline-5-carboxylate + NADPH + H+ (R01251, EC 1.5.1.2). Catalysed by pyrroline-5-carboxylate reductase: OCQ_46510.
* L-Proline <=> (S)-1-Pyrroline-5-carboxylate. L-Proline + Quinone <=> (S)-1-Pyrroline-5-carboxylate + Hydroquinone (R01253, EC 1.5.5.2). Catalysed by proline dehydrogenase: OCQ_12420.
* ATP + Glycerol <=> ADP + sn-Glycerol 3-phosphate (R00847, EC 2.7.1.30). Catalysed by glycerol kinase: OCQ_03610.
* Links sn-Glycerol 3-phosphate and Glycerol. sn-Glycerol 3-phosphate + H2O <=> Glycerol + Orthophosphate (R00841, EC 3.1.3.21). Catalysed by glycerol-1-phosphatase: OCQ_29880.
* Links 1-Acylglycerol and Glycerol. 1-Acylglycerol + H2O <=> Glycerol + Fatty acid (R01351, EC 3.1.1.23). Catalysed by acylglycerol lipase: OCQ_50150.
* Links D-Glyceraldehyde and D-Glycerate. D-Glyceraldehyde + NAD+ + H2O <=> D-Glycerate + NADH + H+ (R01752, EC 1.2.1.3). Catalysed by aldehyde dehydrogenase (NAD+): OCQ_06200, OCQ_08280, OCQ_11820, OCQ_12480, OCQ_14770, OCQ_16620, OCQ_17710, OCQ_20420, OCQ_28090, OCQ_28270, OCQ_29170, OCQ_35100, OCQ_49670, OCQ_50730, OCQ_51300.
* CDP-diacylglycerol <=> Phosphatidylserine. CDP-diacylglycerol + L-Serine <=> CMP + Phosphatidylserine (R01800, EC 2.7.8.8). Catalysed by CDP-diacylglycerol---serine O-phosphatidyltransferase: OCQ_47200.
* Phosphatidylserine <=> Phosphatidylethanolamine. Phosphatidylserine <=> Phosphatidylethanolamine + CO2 (R02055, EC 4.1.1.65). Catalysed by phosphatidylserine decarboxylase: OCQ_36960, OCQ_47190.
* Phosphatidate <=> CDP-diacylglycerol. CTP + Phosphatidate <=> Diphosphate + CDP-diacylglycerol (R01799, EC 2.7.7.41). Catalysed by phosphatidate cytidylyltransferase: OCQ_36810.
* Phosphatidate <=> 1-Acyl-sn-glycerol 3-phosphate. Phosphatidate + CoA <=> 1-Acyl-sn-glycerol 3-phosphate + Acyl-CoA (R02241, EC 2.3.1.51). Catalysed by 1-acyl-sn-glycerol-3-phosphate acyltransferase: OCQ_21700.
* 1,2-Diacyl-sn-glycerol <=> Phosphatidate. ATP + 1,2-Diacyl-sn-glycerol <=> ADP + Phosphatidate (R02240, EC 2.7.1.107). Catalysed by diacylglycerol kinase (ATP): OCQ_20810.
* Links Triacylglycerol and 1,2-Diacyl-sn-glycerol. Triacylglycerol + CoA <=> 1,2-Diacyl-sn-glycerol + Acyl-CoA (R02251, EC 2.3.1.20). Catalysed by wax synthase / diacylglycerol O-acyltransferase: OCQ_03110, OCQ_06450, OCQ_11860, OCQ_15140, OCQ_18150, OCQ_27060, OCQ_33160, OCQ_41660, OCQ_49750; diacylglycerol O-acyltransferase / trehalose O-mycolyltransferase / mycolyltransferase Ag85: OCQ_02170, OCQ_25060, OCQ_51120.
* ADP <=> ATP. ATP + NDP <=> ADP + Nucleoside triphosphate (R00331, EC 2.7.4.6). Catalysed by nucleoside-diphosphate kinase: OCQ_15500.
* L-Glutamate 5-semialdehyde <=> L-Glutamyl 5-phosphate. L-Glutamate 5-semialdehyde + Orthophosphate + NADP+ <=> L-Glutamyl 5-phosphate + NADPH + H+ (R03313, EC 1.2.1.41). Catalysed by glutamate-5-semialdehyde dehydrogenase: OCQ_15650.
* N-Acetyl-L-glutamate 5-semialdehyde <=> N-Acetyl-L-glutamate 5-phosphate. N-Acetyl-L-glutamate 5-semialdehyde + Orthophosphate + NADP+ <=> N-Acetyl-L-glutamate 5-phosphate + NADPH + H+ (R03443, EC 1.2.1.38). Catalysed by N-acetyl-gamma-glutamyl-phosphate reductase: OCQ_30210.
* S-Adenosylmethioninamine + Putrescine <=> Spermidine. S-Adenosylmethioninamine + Putrescine <=> 5'-Methylthioadenosine + Spermidine (R01920, EC 2.5.1.16). Catalysed by spermidine synthase: OCQ_34300.
* sn-Glycerol 3-phosphate <=> Glycerone phosphate. sn-Glycerol 3-phosphate + NAD+ <=> Glycerone phosphate + NADH + H+ (R00842, EC 1.1.1.94). Catalysed by glycerol-3-phosphate dehydrogenase (NAD(P)+): OCQ_37710, OCQ_45750.
* sn-Glycerol 3-phosphate <=> Glycerone phosphate. sn-Glycerol 3-phosphate + NADP+ <=> Glycerone phosphate + NADPH + H+ (R00844, EC 1.1.1.94). Catalysed by glycerol-3-phosphate dehydrogenase (NAD(P)+): OCQ_37710, OCQ_45750.
